Pathway: Biosynthesis of cofactors - Botrimarina mediterranea
KEGG pathway bmei01240
Organism: Botrimarina mediterranea (Prokaryotes > Bacteria > Planctomycetota > Botrimarina)
Genes are placed on KEGG's reference pathway by orthology. The organism may not use every step.
Class: Pathway map

[Heme biosynthesis, bacteria, glutamyl-tRNA => coproporphyrin III => heme (module M00926, complete in this genome)]
(1) L-Glutamyl-tRNA(Glu) => (S)-4-Amino-5-oxopentanoate. L-Glutamyl-tRNA(Glu) + NADPH + H+ <=> (S)-4-Amino-5-oxopentanoate + tRNA(Glu) + NADP+ (R04109, EC 1.2.1.70). Catalysed by glutamyl-tRNA reductase: hemA (Spa11_46490).
(2) (S)-4-Amino-5-oxopentanoate => 5-Aminolevulinate. 5-Aminolevulinate <=> (S)-4-Amino-5-oxopentanoate (R02272, EC 5.4.3.8). Catalysed by glutamate-1-semialdehyde 2,1-aminomutase: hemL (Spa11_13680), hemL1 (Spa11_28500).
(3) 5-Aminolevulinate => Porphobilinogen. 2 5-Aminolevulinate <=> Porphobilinogen + 2 H2O (R00036, EC 4.2.1.24). Catalysed by porphobilinogen synthase: hemB (Spa11_17570).
(4) Porphobilinogen => Hydroxymethylbilane. 4 Porphobilinogen + H2O <=> Hydroxymethylbilane + 4 Ammonia (R00084, EC 2.5.1.61). Catalysed by hydroxymethylbilane synthase: hemC (Spa11_08630).
(5) Hydroxymethylbilane => Uroporphyrinogen III. Hydroxymethylbilane <=> Uroporphyrinogen III + H2O (R03165, EC 4.2.1.75). Catalysed by uroporphyrinogen III methyltransferase / synthase: nasF (Spa11_31360).
(6) Uroporphyrinogen III => Coproporphyrinogen III. Uroporphyrinogen III <=> Coproporphyrinogen III + 4 CO2 (R03197, EC 4.1.1.37). Catalysed by uroporphyrinogen decarboxylase: hemE (Spa11_44230).
(7) Coproporphyrinogen III => Coproporphyrin III. Coproporphyrinogen III + 3 Oxygen <=> Coproporphyrin III + 3 Hydrogen peroxide (R04178, EC 1.3.3.15). Catalysed by protoporphyrinogen/coproporphyrinogen III oxidase: hemY (Spa11_13240).
(8) Coproporphyrin III => Fe-coproporphyrin III. Fe-coproporphyrin III + 2 H+ <=> Coproporphyrin III + Fe2+ (R11329, EC 4.99.1.9). Catalysed by protoporphyrin/coproporphyrin ferrochelatase: hemH (Spa11_12890).
(9) Fe-coproporphyrin III => Heme. Fe-coproporphyrin III + 2 Hydrogen peroxide <=> Heme + 2 CO2 + 4 H2O (R11522, EC 1.3.98.5). Catalysed by hydrogen peroxide-dependent heme synthase: Spa11_17150.

[Pyrimidine ribonucleotide biosynthesis, UMP => UDP/UTP,CDP/CTP (module M00052, complete in this genome)]
(1) UMP <=> UDP. ATP + UMP <=> ADP + UDP (R00158, EC 2.7.4.22). Catalysed by uridylate kinase: pyrH (Spa11_46260).
(2) UDP <=> UTP. ATP + UDP <=> ADP + UTP (R00156, EC 2.7.4.6). Catalysed by nucleoside-diphosphate kinase: ndk (Spa11_28130).
(3) UTP => CTP. ATP + UTP + Ammonia <=> ADP + Orthophosphate + CTP (R00571, EC 6.3.4.2). Catalysed by CTP synthase: pyrG (Spa11_08280). Alternatively: ATP + UTP + L-Glutamine + H2O <=> ADP + Orthophosphate + CTP + L-Glutamate (R00573, EC 6.3.4.2). Catalysed by CTP synthase: pyrG.
(4) CTP <=> CDP. ATP + CDP <=> ADP + CTP (R00570, EC 2.7.4.6). Catalysed by nucleoside-diphosphate kinase: ndk.

[NAD biosynthesis, aspartate => quinolinate => NAD (module M00115, complete in this genome)]
(1) L-Aspartate => Iminoaspartate. L-Aspartate + Oxygen <=> Iminoaspartate + Hydrogen peroxide (R00481, EC 1.4.3.16). Catalysed by L-aspartate oxidase: nadB (Spa11_37720).
(2) Iminoaspartate => Quinolinate. Quinolinate + 2 H2O + Orthophosphate <=> Iminoaspartate + Glycerone phosphate (R04292, EC 2.5.1.72). Catalysed by quinolinate synthase: nadA (Spa11_09340).
(3) Quinolinate => Nicotinate D-ribonucleotide. Nicotinate D-ribonucleotide + Diphosphate + CO2 <=> Quinolinate + 5-Phospho-alpha-D-ribose 1-diphosphate (R03348, EC 2.4.2.19). Catalysed by nicotinate-nucleotide pyrophosphorylase (carboxylating): nadC (Spa11_38980).
(4) Nicotinate D-ribonucleotide => Deamino-NAD+. ATP + Nicotinate D-ribonucleotide <=> Diphosphate + Deamino-NAD+ (R03005, EC 2.7.7.18). Catalysed by nicotinate-nucleotide adenylyltransferase: nadD_2 (Spa11_42780).
(5) Deamino-NAD+ => NAD+. ATP + Deamino-NAD+ + L-Glutamine + H2O <=> AMP + Diphosphate + NAD+ + L-Glutamate (R00257, EC 6.3.5.1). Catalysed by NAD+ synthase (glutamine-hydrolysing): nadE (Spa11_15490).

[Coenzyme A biosynthesis, pantothenate => CoA (module M00120, complete in this genome)]
(1) Pantothenate => D-4'-Phosphopantothenate. ATP + Pantothenate <=> ADP + D-4'-Phosphopantothenate (R03018, EC 2.7.1.33). Catalysed by type III pantothenate kinase: coaX (Spa11_42710).
(2) D-4'-Phosphopantothenate => (R)-4'-Phosphopantothenoyl-L-cysteine. CTP + D-4'-Phosphopantothenate + L-Cysteine <=> CMP + Diphosphate + (R)-4'-Phosphopantothenoyl-L-cysteine (R04231, EC 6.3.2.5). Catalysed by phosphopantothenoylcysteine decarboxylase / phosphopantothenate---cysteine ligase: coaBC_2 (Spa11_15310).
(3) (R)-4'-Phosphopantothenoyl-L-cysteine => Pantetheine 4'-phosphate. (R)-4'-Phosphopantothenoyl-L-cysteine <=> Pantetheine 4'-phosphate + CO2 (R03269, EC 4.1.1.36). Catalysed by phosphopantothenoylcysteine decarboxylase / phosphopantothenate---cysteine ligase: coaBC_2.
(4) Pantetheine 4'-phosphate => Dephospho-CoA. ATP + Pantetheine 4'-phosphate <=> Diphosphate + Dephospho-CoA (R03035, EC 2.7.7.3). Catalysed by pantetheine-phosphate adenylyltransferase: coaD (Spa11_29570).
(5) Dephospho-CoA => CoA. ATP + Dephospho-CoA <=> ADP + CoA (R00130, EC 2.7.1.24). Catalysed by dephospho-CoA kinase: coaE (Spa11_18010).

[Adenine ribonucleotide biosynthesis, IMP => ADP,ATP (module M00049, complete in this genome)]
(1) IMP => N6-(1,2-Dicarboxyethyl)-AMP. GTP + IMP + L-Aspartate <=> GDP + Orthophosphate + N6-(1,2-Dicarboxyethyl)-AMP (R01135, EC 6.3.4.4). Catalysed by adenylosuccinate synthase: purA (Spa11_01980).
(2) N6-(1,2-Dicarboxyethyl)-AMP => AMP. N6-(1,2-Dicarboxyethyl)-AMP <=> Fumarate + AMP (R01083, EC 4.3.2.2). Catalysed by adenylosuccinate lyase: purB (Spa11_22460).
(3) AMP => ADP. ATP + AMP <=> 2 ADP (R00127, EC 2.7.4.3). Catalysed by adenylate kinase: adk (Spa11_44480).
(4) ADP => ATP. ATP + NDP <=> ADP + Nucleoside triphosphate (R00331, EC 2.7.4.6). Catalysed by nucleoside-diphosphate kinase: ndk.

[Heme biosynthesis, plants and bacteria, glutamate => heme (module M00121, partly present)]
(1) L-Glutamate => L-Glutamyl-tRNA(Glu). tRNA(Glu) + L-Glutamate + ATP <=> L-Glutamyl-tRNA(Glu) + Diphosphate + AMP (R05578, EC 6.1.1.17). Catalysed by glutamyl-tRNA synthetase: gltX_1 (Spa11_03140), gltX_2 (Spa11_37050).
(2) L-Glutamyl-tRNA(Glu) => (S)-4-Amino-5-oxopentanoate. Reaction R04109 (hemA), as in step 1 of module M00926.
(3) (S)-4-Amino-5-oxopentanoate => 5-Aminolevulinate. Reaction R02272 (hemL, hemL1), as in step 2 of module M00926.
(4) 5-Aminolevulinate => Porphobilinogen. Reaction R00036 (hemB), as in step 3 of module M00926.
(5) Porphobilinogen => Hydroxymethylbilane. Reaction R00084 (hemC), as in step 4 of module M00926.
(6) Hydroxymethylbilane => Uroporphyrinogen III. Reaction R03165 (nasF), as in step 5 of module M00926.
(7) Uroporphyrinogen III => Coproporphyrinogen III. Reaction R03197 (hemE), as in step 6 of module M00926.
(8) Coproporphyrinogen III => Protoporphyrinogen IX. Reaction R03220 or R06895. No gene is listed for this step.
(9) Protoporphyrinogen IX => Protoporphyrin. Protoporphyrinogen IX + 3 Oxygen <=> Protoporphyrin + 3 Hydrogen peroxide (R03222, EC 1.3.3.4). Catalysed by protoporphyrinogen/coproporphyrinogen III oxidase: hemY.
(10) Protoporphyrin => Heme. Protoporphyrin + Fe2+ <=> Heme + 2 H+ (R00310, EC 4.98.1.1). Catalysed by protoporphyrin/coproporphyrin ferrochelatase: hemH.

[Riboflavin biosynthesis, plants and bacteria, GTP => riboflavin/FMN/FAD (module M00125, partly present)]
(1) GTP => 2,5-Diamino-6-(5-phospho-D-ribosylamino)pyrimidin-4(3H)-one. GTP + 4 H2O <=> Formate + 2,5-Diamino-6-(5-phospho-D-ribosylamino)pyrimidin-4(3H)-one + 2 Orthophosphate (R00425, EC 3.5.4.25). Catalysed by 3,4-dihydroxy 2-butanone 4-phosphate synthase / GTP cyclohydrolase II: ribBA (Spa11_10250).
(2) 2,5-Diamino-6-(5-phospho-D-ribosylamino)pyrimidin-4(3H)-one => 5-Amino-6-(5'-phosphoribosylamino)uracil. 2,5-Diamino-6-(5-phospho-D-ribosylamino)pyrimidin-4(3H)-one + H2O <=> 5-Amino-6-(5'-phosphoribosylamino)uracil + Ammonia (R03459, EC 3.5.4.26). Catalysed by diaminohydroxyphosphoribosylaminopyrimidine deaminase / 5-amino-6-(5-phosphoribosylamino)uracil reductase: ribD (Spa11_45660).
(3) 5-Amino-6-(5'-phosphoribosylamino)uracil => 5-Amino-6-(5'-phospho-D-ribitylamino)uracil. 5-Amino-6-(5'-phospho-D-ribitylamino)uracil + NADP+ <=> 5-Amino-6-(5'-phosphoribosylamino)uracil + NADPH + H+ (R03458, EC 1.1.1.193). Catalysed by diaminohydroxyphosphoribosylaminopyrimidine deaminase / 5-amino-6-(5-phosphoribosylamino)uracil reductase: ribD.
(4) 5-Amino-6-(5'-phospho-D-ribitylamino)uracil => 5-Amino-6-(1-D-ribitylamino)uracil. Reaction R07280. No gene is listed for this step.
(5) New starting compound: D-Ribulose 5-phosphate => L-3,4-Dihydroxybutan-2-one 4-phosphate. D-Ribulose 5-phosphate <=> L-3,4-Dihydroxybutan-2-one 4-phosphate + Formate (R07281, EC 4.1.99.12). Catalysed by 3,4-dihydroxy 2-butanone 4-phosphate synthase / GTP cyclohydrolase II: ribBA.
(6) 5-Amino-6-(1-D-ribitylamino)uracil + L-3,4-Dihydroxybutan-2-one 4-phosphate => 6,7-Dimethyl-8-(D-ribityl)lumazine. 5-Amino-6-(1-D-ribitylamino)uracil + L-3,4-Dihydroxybutan-2-one 4-phosphate <=> 6,7-Dimethyl-8-(D-ribityl)lumazine + 2 H2O + Orthophosphate (R04457, EC 2.5.1.78). Catalysed by 6,7-dimethyl-8-ribityllumazine synthase: ribH (Spa11_18030).
(7) 6,7-Dimethyl-8-(D-ribityl)lumazine => Riboflavin. 2 6,7-Dimethyl-8-(D-ribityl)lumazine <=> Riboflavin + 5-Amino-6-(1-D-ribitylamino)uracil (R00066, EC 2.5.1.9). Catalysed by riboflavin synthase: ribE (Spa11_28470).
(8) Riboflavin => FMN. ATP + Riboflavin <=> ADP + FMN (R00549, EC 2.7.1.26). Catalysed by riboflavin kinase / FMN adenylyltransferase: ribF (Spa11_41080).
(9) FMN => FAD. ATP + FMN <=> Diphosphate + FAD (R00161, EC 2.7.7.2). Catalysed by riboflavin kinase / FMN adenylyltransferase: ribF.

[Pimeloyl-ACP biosynthesis, BioC-BioH pathway, malonyl-ACP => pimeloyl-ACP (module M00572, partly present)]
(1) Malonyl-[acyl-carrier protein] => Malonyl-[acp] methyl ester. Reaction R09543. No gene is listed for this step.
(2) Malonyl-[acp] methyl ester => 3-Ketoglutaryl-[acp] methyl ester. Malonyl-[acp] methyl ester + Malonyl-[acyl-carrier protein] <=> 3-Ketoglutaryl-[acp] methyl ester + CO2 + Acyl-carrier protein (R10115, EC 2.3.1.179). Catalysed by 3-oxoacyl-[acyl-carrier-protein] synthase II: fabF_1 (Spa11_01440), fabF_2 (Spa11_15150), fabF_3 (Spa11_24120), fabF_4 (Spa11_37170).
(3) 3-Ketoglutaryl-[acp] methyl ester => 3-Hydroxyglutaryl-[acp] methyl ester. 3-Ketoglutaryl-[acp] methyl ester + NADPH + H+ <=> 3-Hydroxyglutaryl-[acp] methyl ester + NADP+ (R10116, EC 1.1.1.100). Catalysed by 3-oxoacyl-[acyl-carrier protein] reductase: fabG_5 (Spa11_29690), fabG_6 (Spa11_37150).
(4) 3-Hydroxyglutaryl-[acp] methyl ester => Enoylglutaryl-[acp] methyl ester. 3-Hydroxyglutaryl-[acp] methyl ester <=> Enoylglutaryl-[acp] methyl ester + H2O (R10117, EC 4.2.1.59). Catalysed by 3-hydroxyacyl-[acyl-carrier-protein] dehydratase: fabZ_1 (Spa11_01450), fabZ_2 (Spa11_01470), fabZ_3 (Spa11_15060), fabZ_4 (Spa11_40690).
(5) Enoylglutaryl-[acp] methyl ester => Glutaryl-[acp] methyl ester. Enoylglutaryl-[acp] methyl ester + NADPH + H+ <=> Glutaryl-[acp] methyl ester + NADP+ (R10118, EC 1.3.1.10). Catalysed by enoyl-[acyl-carrier protein] reductase I: fabI_1 (Spa11_15040), fabI_2 (Spa11_35780).
(6) Glutaryl-[acp] methyl ester => 3-Ketopimeloyl-[acp] methyl ester. Glutaryl-[acp] methyl ester + Malonyl-[acyl-carrier protein] <=> 3-Ketopimeloyl-[acp] methyl ester + CO2 + Acyl-carrier protein (R10119, EC 2.3.1.179). Catalysed by 3-oxoacyl-[acyl-carrier-protein] synthase II: fabF_1, fabF_2, fabF_3, fabF_4.
(7) 3-Ketopimeloyl-[acp] methyl ester => 3-Hydroxypimeloyl-[acp] methyl ester. 3-Ketopimeloyl-[acp] methyl ester + NADPH + H+ <=> 3-Hydroxypimeloyl-[acp] methyl ester + NADP+ (R10120, EC 1.1.1.100). Catalysed by 3-oxoacyl-[acyl-carrier protein] reductase: fabG_5, fabG_6.
(8) 3-Hydroxypimeloyl-[acp] methyl ester => Enoylpimeloyl-[acp] methyl ester. 3-Hydroxypimeloyl-[acp] methyl ester <=> Enoylpimeloyl-[acp] methyl ester + H2O (R10121, EC 4.2.1.59). Catalysed by 3-hydroxyacyl-[acyl-carrier-protein] dehydratase: fabZ_1, fabZ_2, fabZ_3, fabZ_4.
(9) Enoylpimeloyl-[acp] methyl ester => Pimeloyl-[acyl-carrier protein] methyl ester. Enoylpimeloyl-[acp] methyl ester + NADPH + H+ <=> Pimeloyl-[acyl-carrier protein] methyl ester + NADP+ (R10122, EC 1.3.1.10). Catalysed by enoyl-[acyl-carrier protein] reductase I: fabI_1, fabI_2.
(10) Pimeloyl-[acyl-carrier protein] methyl ester => Pimeloyl-[acyl-carrier protein]. Reaction R09725. No gene is listed for this step.

[De novo pyrimidine biosynthesis, glutamine (+ PRPP) => UMP (module M00051, partly present)]
(1) L-Glutamine => Carbamoyl phosphate. 2 ATP + L-Glutamine + HCO3- + H2O <=> 2 ADP + Orthophosphate + L-Glutamate + Carbamoyl phosphate (R00575, EC 6.3.5.5). Catalysed by carbamoyl-phosphate synthase large subunit: carB (Spa11_46380); carbamoyl-phosphate synthase small subunit: carA (Spa11_46370).
(2) Carbamoyl phosphate => N-Carbamoyl-L-aspartate. Carbamoyl phosphate + L-Aspartate <=> Orthophosphate + N-Carbamoyl-L-aspartate (R01397, EC 2.1.3.2). Catalysed by aspartate carbamoyltransferase catalytic subunit: pyrB (Spa11_36530).
(3) N-Carbamoyl-L-aspartate => (S)-Dihydroorotate. (S)-Dihydroorotate + H2O <=> N-Carbamoyl-L-aspartate (R01993, EC 3.5.2.3). Catalysed by dihydroorotase: allB_2 (Spa11_34010).
(4) (S)-Dihydroorotate => Orotate. (S)-Dihydroorotate + NAD+ <=> Orotate + H+ + NADH (R01869, EC 1.3.1.14). Catalysed by dihydroorotate dehydrogenase electron transfer subunit: pyrK (Spa11_31400); dihydroorotate dehydrogenase (NAD+) catalytic subunit: pyrD (Spa11_15810).
(5) Orotate + 5-Phospho-alpha-D-ribose 1-diphosphate => Orotidine 5'-phosphate. Orotidine 5'-phosphate + Diphosphate <=> Orotate + 5-Phospho-alpha-D-ribose 1-diphosphate (R01870, EC 2.4.2.10). Catalysed by orotate phosphoribosyltransferase: pyrE (Spa11_41350).
(6) Orotidine 5'-phosphate => UMP. Orotidine 5'-phosphate <=> UMP + CO2 (R00965, EC 4.1.1.23). Catalysed by orotidine-5'-phosphate decarboxylase: Spa11_17360.

[Thiamine biosynthesis, prokaryotes, AIR (+ DXP/glycine) => TMP/TPP (module M00895, partly present)]
(1) Sulfur-carrier protein => Adenylyl-[sulfur-carrier protein]. Sulfur-carrier protein + ATP <=> Adenylyl-[sulfur-carrier protein] + Diphosphate (R07459, EC 2.7.7.73). Catalysed by sulfur carrier protein ThiS adenylyltransferase: moeB (Spa11_39010).
(2) Adenylyl-[sulfur-carrier protein] => Thiocarboxy-[sulfur-carrier protein]. Reaction R07461. No gene is listed for this step.
(3) New starting compound: Glycine => Iminoglycine. Glycine + Oxygen <=> Iminoglycine + Hydrogen peroxide (R07463, EC 1.4.3.19). Catalysed by glycine oxidase: hcnC (Spa11_30870).
(4) 1-Deoxy-D-xylulose 5-phosphate + Iminoglycine + Thiocarboxy-[sulfur-carrier protein] => 2-[(2R,5Z)-2-Carboxy-4-methylthiazol-5(2H)-ylidene]ethyl phosphate. 1-Deoxy-D-xylulose 5-phosphate + Iminoglycine + Thiocarboxy-[sulfur-carrier protein] <=> 2-[(2R,5Z)-2-Carboxy-4-methylthiazol-5(2H)-ylidene]ethyl phosphate + Sulfur-carrier protein + 2 H2O (R10247, EC 2.8.1.10). Catalysed by thiazole synthase: thiG (Spa11_39790).
(5) 2-[(2R,5Z)-2-Carboxy-4-methylthiazol-5(2H)-ylidene]ethyl phosphate => 2-(2-Carboxy-4-methylthiazol-5-yl)ethyl phosphate. Reaction R09977. No gene is listed for this step.
(6) New starting compound: Aminoimidazole ribotide => 4-Amino-2-methyl-5-(phosphooxymethyl)pyrimidine. Aminoimidazole ribotide + S-Adenosyl-L-methionine <=> 4-Amino-2-methyl-5-(phosphooxymethyl)pyrimidine + 5'-Deoxyadenosine + L-Methionine + Formate + CO (R03472, EC 4.1.99.17). Catalysed by phosphomethylpyrimidine synthase: thiC (Spa11_16430).
(7) 4-Amino-2-methyl-5-(phosphooxymethyl)pyrimidine => 4-Amino-5-hydroxymethyl-2-methylpyrimidine diphosphate. Reaction R04509. No gene is listed for this step.
(8) 4-Amino-5-hydroxymethyl-2-methylpyrimidine diphosphate + 2-(2-Carboxy-4-methylthiazol-5-yl)ethyl phosphate => Thiamin monophosphate. 4-Amino-5-hydroxymethyl-2-methylpyrimidine diphosphate + 2-(2-Carboxy-4-methylthiazol-5-yl)ethyl phosphate <=> Thiamin monophosphate + Diphosphate + CO2 (R10712, EC 2.5.1.3). Catalysed by thiamine-phosphate pyrophosphorylase: thiE (Spa11_32480).
(9) Thiamin monophosphate => Thiamin diphosphate. ATP + Thiamin monophosphate <=> ADP + Thiamin diphosphate (R00617, EC 2.7.4.16). Catalysed by thiamine-monophosphate kinase: thiL (Spa11_11320).

[Menaquinone biosynthesis, futalosine pathway (module M00930, partly present)]
(1) Chorismate => 3-[(1-Carboxyvinyl)oxy]benzoate. Chorismate <=> 3-[(1-Carboxyvinyl)oxy]benzoate + H2O (R10666, EC 4.2.1.151). Catalysed by chorismate dehydratase: mqnA (Spa11_28000).
(2) 3-[(1-Carboxyvinyl)oxy]benzoate => 6-Amino-6-deoxyfutalosine. S-Adenosyl-L-methionine + 3-[(1-Carboxyvinyl)oxy]benzoate + H2O <=> 6-Amino-6-deoxyfutalosine + L-Methionine + HCO3- (R10667, EC 2.5.1.120). Catalysed by aminodeoxyfutalosine synthase: mqnE_2 (Spa11_41190).
(3) 6-Amino-6-deoxyfutalosine => Futalosine. 6-Amino-6-deoxyfutalosine + H2O <=> Futalosine + Ammonia (R10695, EC 3.5.4.40). Catalysed by aminodeoxyfutalosine deaminase: Spa11_27950.
(4) Futalosine => Dehypoxanthine futalosine. Reaction R08587. No gene is listed for this step.
(5) Dehypoxanthine futalosine => Cyclic dehypoxanthine futalosine. Dehypoxanthine futalosine + S-Adenosyl-L-methionine <=> Cyclic dehypoxanthine futalosine + 5'-Deoxyadenosine + L-Methionine (R08588, EC 1.21.98.1). Catalysed by cyclic dehypoxanthinyl futalosine synthase: mqnE_1 (Spa11_27990).
(6) Cyclic dehypoxanthine futalosine => 1,4-Dihydroxy-6-naphthoate. Cyclic dehypoxanthine futalosine <=> 1,4-Dihydroxy-6-naphthoate + Glycerone (R08589, EC 4.1.99.29). Catalysed by 5,8-dihydroxy-2-naphthoate synthase: mqnD (Spa11_08790).

[Methanofuran biosynthesis (module M00935, partly present)]
(1) D-Glyceraldehyde 3-phosphate => (5-Formylfuran-3-yl)methyl phosphate. (5-Formylfuran-3-yl)methyl phosphate + Orthophosphate + 2 H2O <=> 2 D-Glyceraldehyde 3-phosphate (R10935, EC 4.2.3.153). Catalysed by (5-formylfuran-3-yl)methyl phosphate synthase: Spa11_11120.
(2) (5-Formylfuran-3-yl)methyl phosphate => [5-(Aminomethyl)furan-3-yl]methyl phosphate. Reaction R11038. No gene is listed for this step.
(3) [5-(Aminomethyl)furan-3-yl]methyl phosphate => [5-(Aminomethyl)furan-3-yl]methyl diphosphate. [5-(Aminomethyl)furan-3-yl]methyl phosphate + ATP <=> [5-(Aminomethyl)furan-3-yl]methyl diphosphate + ADP (R11039, EC 2.7.4.31). Catalysed by 5-(aminomethyl)-3-furanmethanol phosphate kinase: Spa11_11570.
(4) New starting compound: L-Tyrosine => Tyramine. Reaction R00736. No gene is listed for this step.
(5) Tyramine => gamma-Glutamyltyramine. ATP + Tyramine + L-Glutamate <=> ADP + Orthophosphate + gamma-Glutamyltyramine (R10902, EC 6.3.4.24). Catalysed by tyramine---L-glutamate ligase: Spa11_11640.
(6) [5-(Aminomethyl)furan-3-yl]methyl diphosphate + gamma-Glutamyltyramine => (4-{4-[2-(gamma-L-Glutamylamino)ethyl]phenoxymethyl}furan-2-yl)methanamine. [5-(Aminomethyl)furan-3-yl]methyl diphosphate + gamma-Glutamyltyramine <=> (4-{4-[2-(gamma-L-Glutamylamino)ethyl]phenoxymethyl}furan-2-yl)methanamine + Diphosphate (R11040, EC 2.5.1.131). Catalysed by (4-(4-[2-(gamma-L-glutamylamino)ethyl]phenoxymethyl)furan-2-yl)methanamine synthase: Spa11_11580.

[C1-unit interconversion, prokaryotes (module M00140, partly present)]
(1) Tetrahydrofolate => 5,10-Methylenetetrahydrofolate. 5,10-Methylenetetrahydrofolate + Glycine + H2O <=> Tetrahydrofolate + L-Serine (R00945, EC 2.1.2.1). Catalysed by glycine hydroxymethyltransferase: glyA (Spa11_41840).
(2) 5,10-Methylenetetrahydrofolate <=> 5,10-Methenyltetrahydrofolate. 5,10-Methylenetetrahydrofolate + NADP+ <=> 5,10-Methenyltetrahydrofolate + NADPH (R01220, EC 1.5.1.5). Catalysed by methylenetetrahydrofolate dehydrogenase (NADP+) / methenyltetrahydrofolate cyclohydrolase: folD (Spa11_10720).
(3) 5,10-Methenyltetrahydrofolate <=> 10-Formyltetrahydrofolate. 5,10-Methenyltetrahydrofolate + H2O <=> 10-Formyltetrahydrofolate + H+ (R01655, EC 3.5.4.9). Catalysed by methylenetetrahydrofolate dehydrogenase (NADP+) / methenyltetrahydrofolate cyclohydrolase: folD.
(4) 10-Formyltetrahydrofolate => Tetrahydrofolate. Reaction R00943. No gene is listed for this step.

[Pantothenate biosynthesis, valine/L-aspartate => pantothenate (module M00119, partly present)]
(1) L-Valine <=> 3-Methyl-2-oxobutanoic acid. L-Valine + 2-Oxoglutarate <=> 3-Methyl-2-oxobutanoic acid + L-Glutamate (R01214, EC 2.6.1.42). Catalysed by branched-chain amino acid aminotransferase: dat (Spa11_01810), ilvE_1 (Spa11_09660), ilvE_2 (Spa11_10580), ilvE_3 (Spa11_37640).
(2) 3-Methyl-2-oxobutanoic acid => 2-Dehydropantoate. 5,10-Methylenetetrahydrofolate + 3-Methyl-2-oxobutanoic acid + H2O <=> Tetrahydrofolate + 2-Dehydropantoate (R01226, EC 2.1.2.11). Catalysed by 3-methyl-2-oxobutanoate hydroxymethyltransferase: panB (Spa11_09060).
(3) 2-Dehydropantoate => (R)-Pantoate. Reaction R02472. No gene is listed for this step.
(4) New starting compound: L-Aspartate => beta-Alanine. Reaction R00489. No gene is listed for this step.
(5) (R)-Pantoate + beta-Alanine => Pantothenate. ATP + (R)-Pantoate + beta-Alanine <=> AMP + Diphosphate + Pantothenate (R02473, EC 6.3.2.1). Catalysed by pantoate--beta-alanine ligase: panC (Spa11_44210).

[Biotin biosynthesis, pimeloyl-ACP/CoA => biotin (module M00123, partly present)]
(1) Pimeloyl-[acyl-carrier protein] => 8-Amino-7-oxononanoate. Reaction R10124. No gene is listed for this step.
(2) New starting compound: Pimeloyl-CoA => 8-Amino-7-oxononanoate. Reaction R03210. No gene is listed for this step.
(3) 8-Amino-7-oxononanoate => 7,8-Diaminononanoate. S-Adenosyl-L-methionine + 8-Amino-7-oxononanoate <=> S-Adenosyl-4-methylthio-2-oxobutanoate + 7,8-Diaminononanoate (R03231, EC 2.6.1.62). Catalysed by adenosylmethionine---8-amino-7-oxononanoate aminotransferase: bioA (Spa11_35760).
(4) 7,8-Diaminononanoate => Dethiobiotin. ATP + 7,8-Diaminononanoate + CO2 <=> ADP + Orthophosphate + Dethiobiotin (R03182, EC 6.3.3.3). Catalysed by dethiobiotin synthetase: bioD1 (Spa11_42270).
(5) Dethiobiotin => Biotin. Dethiobiotin + Sulfur donor + 2 S-Adenosyl-L-methionine + 2 e- + 2 H+ <=> Biotin + 2 L-Methionine + 2 5'-Deoxyadenosine (R01078, EC 2.8.1.6). Catalysed by biotin synthase: bioB (Spa11_30940).

[Lipoic acid biosynthesis, plants and bacteria, octanoyl-ACP => dihydrolipoyl-E2/H (module M00881, partly present)]
(1) Octanoyl-[acp] => [Lipoyl-carrier protein E2]-N6-octanoyl-L-lysine. Reaction R12427. No gene is listed for this step.
(2) [Lipoyl-carrier protein E2]-N6-octanoyl-L-lysine => Enzyme N6-(dihydrolipoyl)lysine. [Lipoyl-carrier protein E2]-N6-octanoyl-L-lysine + [Fe-S] cluster scaffold protein carrying a [4Fe-4S]2+ cluster + 2 S-Adenosyl-L-methionine + 2 Reduced [2Fe-2S] ferredoxin + 8 H+ <=> Enzyme N6-(dihydrolipoyl)lysine + [Fe-S] cluster scaffold protein + 2 Hydrogen sulfide + 4 Fe2+ + 2 L-Methionine + 2 5'-Deoxyadenosine + 2 Oxidized [2Fe-2S] ferredoxin (R12423, EC 2.8.1.8). Catalysed by lipoyl synthase: lipA (Spa11_11630).
(3) From the substrate of step 1: Octanoyl-[acp] => [Glycine cleavage system H]-N6-octanoyl-L-lysine. Reaction R12428. No gene is listed for this step.
(4) [Glycine cleavage system H]-N6-octanoyl-L-lysine => Dihydrolipoylprotein. [Glycine cleavage system H]-N6-octanoyl-L-lysine + [Fe-S] cluster scaffold protein carrying a [4Fe-4S]2+ cluster + 2 S-Adenosyl-L-methionine + 2 Reduced [2Fe-2S] ferredoxin + 8 H+ <=> Dihydrolipoylprotein + [Fe-S] cluster scaffold protein + 2 Hydrogen sulfide + 4 Fe2+ + 2 L-Methionine + 2 5'-Deoxyadenosine + 2 Oxidized [2Fe-2S] ferredoxin (R12424, EC 2.8.1.8). Catalysed by lipoyl synthase: lipA.

[Further reactions]
- Uroporphyrinogen III => Precorrin 2. 2 S-Adenosyl-L-methionine + Uroporphyrinogen III <=> 2 S-Adenosyl-L-homocysteine + Precorrin 2 (R03194, EC 2.1.1.107). Catalysed by uroporphyrinogen III methyltransferase / synthase: nasF.
- Cobalt-dihydro-precorrin 6 => Cobalt-precorrin 7. Cobalt-dihydro-precorrin 6 + S-Adenosyl-L-methionine <=> Cobalt-precorrin 7 + S-Adenosyl-L-homocysteine + CO2 (R07774, EC 2.1.1.196). Catalysed by precorrin-6B C5,15-methyltransferase / cobalt-precorrin-6B C5,C15-methyltransferase: cobL (Spa11_08500).
- Cobalt-precorrin 7 => Cobalt-precorrin 8. Cobalt-precorrin 7 + S-Adenosyl-L-methionine <=> Cobalt-precorrin 8 + S-Adenosyl-L-homocysteine (R07775, EC 2.1.1.289). Catalysed by precorrin-6B C5,15-methyltransferase / cobalt-precorrin-6B C5,C15-methyltransferase: cobL.
- Precorrin 6Y => Precorrin 8X. 2 S-Adenosyl-L-methionine + Precorrin 6Y <=> 2 S-Adenosyl-L-homocysteine + Precorrin 8X + CO2 (R05149, EC 2.1.1.132). Catalysed by precorrin-6B C5,15-methyltransferase / cobalt-precorrin-6B C5,C15-methyltransferase: cobL.
- Hydrogenobyrinate a,c diamide => Cob(II)yrinate a,c diamide. Hydrogenobyrinate a,c diamide + Cobalt ion + ATP + H2O <=> Cob(II)yrinate a,c diamide + Orthophosphate + ADP + H+ (R05227, EC 6.6.1.2). Catalysed by cobaltochelatase CobN: cobN (Spa11_42940).
- Demethylmenaquinol => Menaquinol. Demethylmenaquinol + S-Adenosyl-L-methionine <=> Menaquinol + S-Adenosyl-L-homocysteine (R09736, EC 2.1.1.163). Catalysed by demethylmenaquinone methyltransferase / 2-methoxy-6-polyprenyl-1,4-benzoquinol methylase: ubiE_3 (Spa11_41160).
- 4-Hydroxybenzoate + all-trans-Polyprenyl diphosphate => 4-Hydroxy-3-polyprenylbenzoate. all-trans-Polyprenyl diphosphate + 4-Hydroxybenzoate <=> 4-Hydroxy-3-polyprenylbenzoate + Diphosphate (R05000, EC 2.5.1.39). Catalysed by 4-hydroxybenzoate polyprenyltransferase: ubiA (Spa11_41180).
- 4-Hydroxy-3-polyprenylbenzoate => 2-Polyprenylphenol. 2-Polyprenylphenol + CO2 <=> 4-Hydroxy-3-polyprenylbenzoate (R04985, EC 4.1.1.98). Catalysed by 4-hydroxy-3-polyprenylbenzoate decarboxylase: Spa11_03850; flavin prenyltransferase: Spa11_41170.
- 2-Methoxy-6-all-trans-polyprenyl-1,4-benzoquinol => 5-Methoxy-2-methyl-3-(all-trans-polyprenyl)benzene-1,4-diol. S-Adenosyl-L-methionine + 2-Methoxy-6-all-trans-polyprenyl-1,4-benzoquinol <=> S-Adenosyl-L-homocysteine + 5-Methoxy-2-methyl-3-(all-trans-polyprenyl)benzene-1,4-diol (R09737, EC 2.1.1.201). Catalysed by demethylmenaquinone methyltransferase / 2-methoxy-6-polyprenyl-1,4-benzoquinol methylase: ubiE_3.
- Cob(II)yrinate a,c diamide => Adenosyl cobyrinate a,c diamide. 2 ATP + 2 Cob(II)yrinate a,c diamide + [Reduced NADPH---hemoprotein reductase] <=> 2 Triphosphate + 2 Adenosyl cobyrinate a,c diamide + [Oxidized NADPH---hemoprotein reductase] (R12184, EC 2.5.1.17). Catalysed by cob(I)alamin adenosyltransferase: yvqK (Spa11_41650).
- D-Fructose 6-phosphate => D-Mannose 6-phosphate. D-Mannose 6-phosphate <=> D-Fructose 6-phosphate (R00772, EC 5.3.1.8). Catalysed by mannose-6-phosphate isomerase: gmuF (Spa11_31430).
- GDP-mannose <=> GDP-L-galactose (R00889, EC 5.1.3.18). Catalysed by GDP-D-mannose 3', 5'-epimerase: chmD (Spa11_45150).
- 6-(Hydroxymethyl)-7,8-dihydropterin => Dihydropteroate. 6-(Hydroxymethyl)-7,8-dihydropterin + 4-Aminobenzoate <=> Dihydropteroate + H2O (R03066, EC 2.5.1.15). Catalysed by dihydropteroate synthase: folP (Spa11_04050).
- 6-Hydroxymethyl-7,8-dihydropterin diphosphate => Dihydropteroate. 6-Hydroxymethyl-7,8-dihydropterin diphosphate + 4-Aminobenzoate <=> Diphosphate + Dihydropteroate (R03067, EC 2.5.1.15). Catalysed by dihydropteroate synthase: folP.
- Dihydropteroate => Dihydrofolate. ATP + Dihydropteroate + L-Glutamate <=> ADP + Orthophosphate + Dihydrofolate (R02237, EC 6.3.2.12, 6.3.2.17). Catalysed by dihydrofolate synthase / folylpolyglutamate synthase: Spa11_45600.
- Dihydrofolate <=> Tetrahydrofolate. Tetrahydrofolate + NAD+ <=> Dihydrofolate + NADH + H+ (R00936, EC 1.5.1.3). Catalysed by dihydrofolate reductase: dhfrIII (Spa11_43330).
- Dihydrofolate <=> Tetrahydrofolate. Tetrahydrofolate + NADP+ <=> Dihydrofolate + NADPH + H+ (R00939, EC 1.5.1.3). Catalysed by dihydrofolate reductase: dhfrIII.
- UDP-glucose => UDP-glucuronate. UDP-glucose + H2O + 2 NAD+ <=> UDP-glucuronate + 2 NADH + 2 H+ (R00286, EC 1.1.1.22). Catalysed by UDPglucose 6-dehydrogenase: tuaD (Spa11_42630).
- L-Gulonate => L-Gulono-1,4-lactone. L-Gulono-1,4-lactone + H2O <=> L-Gulonate (R02933, EC 3.1.1.17). Catalysed by gluconolactonase: gnl (Spa11_36670).
- 2-Oxo-3-hydroxy-4-phosphobutanoate <=> O-Phospho-4-hydroxy-L-threonine. O-Phospho-4-hydroxy-L-threonine + 2-Oxoglutarate <=> 2-Oxo-3-hydroxy-4-phosphobutanoate + L-Glutamate (R05085, EC 2.6.1.52). Catalysed by phosphoserine aminotransferase: serC (Spa11_17760).
- 3-Amino-2-oxopropyl phosphate => Pyridoxine phosphate. 3-Amino-2-oxopropyl phosphate + 1-Deoxy-D-xylulose 5-phosphate <=> Pyridoxine phosphate + Orthophosphate + 2 H2O (R05838, EC 2.6.99.2). Catalysed by pyridoxine 5-phosphate synthase: pdxJ (Spa11_17710).
- (2R)-O-Phospho-3-sulfolactate => (2R)-3-Sulfolactate. (2R)-O-Phospho-3-sulfolactate + H2O <=> (2R)-3-Sulfolactate + Orthophosphate (R05789, EC 3.1.3.71). Catalysed by 2-phosphosulfolactate phosphatase: comB (Spa11_41150).
- GTP => (8S)-3',8-Cyclo-7,8-dihydroguanosine 5'-triphosphate. GTP + S-Adenosyl-L-methionine + Reduced acceptor <=> (8S)-3',8-Cyclo-7,8-dihydroguanosine 5'-triphosphate + 5'-Deoxyadenosine + L-Methionine + Acceptor (R09394, EC 4.1.99.22). Catalysed by GTP 3',8-cyclase: moaA_1 (Spa11_29750).
- Precursor Z => Molybdopterin. Precursor Z + 2 Thiocarboxy-[sulfur-carrier protein] <=> Molybdopterin + 2 Sulfur-carrier protein (R09395, EC 2.8.1.12). Catalysed by molybdopterin synthase catalytic subunit: moaE (Spa11_29730).
- Adenylated molybdopterin => Molybdoenzyme molybdenum cofactor. Adenylated molybdopterin + Molybdate <=> Molybdoenzyme molybdenum cofactor + AMP + H2O (R09735, EC 2.10.1.1). Catalysed by molybdopterin molybdotransferase: moeA (Spa11_33850).
- 3-Aminopropanal => beta-Alanine. 3-Aminopropanal + NAD+ + H2O <=> beta-Alanine + NADH + H+ (R00904, EC 1.2.1.3). Catalysed by aldehyde dehydrogenase (NAD+): puuC (Spa11_01410).
- 8-Amino-7-(carboxyamino)nonanoate => Dethiobiotin. 8-Amino-7-(carboxyamino)nonanoate + ATP <=> Dethiobiotin + ADP + Orthophosphate (R12934, EC 6.3.3.3). Catalysed by dethiobiotin synthetase: bioD1.
- 7,8-Dihydroneopterin 3'-triphosphate => 7,8-Dihydroneopterin. 7,8-Dihydroneopterin 3'-triphosphate + 3 H2O <=> 7,8-Dihydroneopterin + 3 Orthophosphate (R04620, EC 3.1.3.1). Catalysed by alkaline phosphatase D: phoD (Spa11_08160).
- Chorismate => 4-Amino-4-deoxychorismate. Chorismate + L-Glutamine <=> 4-Amino-4-deoxychorismate + L-Glutamate (R01716, EC 2.6.1.85). Catalysed by para-aminobenzoate synthetase component I: pabB (Spa11_23410).
- Heme => Heme O. Heme + H2O + trans,trans-Farnesyl diphosphate <=> Heme O + Diphosphate (R07411, EC 2.5.1.141). Catalysed by heme o synthase: ctaB2 (Spa11_30660).
- Heme O => Heme A. Heme O + H2O + 2 Acceptor <=> Heme A + 2 Reduced acceptor (R07412, EC 1.17.99.9). Catalysed by heme a synthase: ctaA (Spa11_30670).
- GTP => 7,8-Dihydroneopterin 3'-triphosphate. GTP + H2O <=> 7,8-Dihydroneopterin 3'-triphosphate + Formate (R00424, EC 3.5.4.16). Catalysed by GTP cyclohydrolase IA: folE (Spa11_16560).
- 7,8-Dihydroneopterin 3'-triphosphate => 6-Pyruvoyltetrahydropterin. 7,8-Dihydroneopterin 3'-triphosphate <=> 6-Pyruvoyltetrahydropterin + Triphosphate (R04286, EC 4.2.3.12). Catalysed by 6-pyruvoyltetrahydropterin/6-carboxytetrahydropterin synthase: Spa11_09680, Spa11_16550.
- 4-Methyl-5-(2-phosphooxyethyl)thiazole + 4-Amino-5-hydroxymethyl-2-methylpyrimidine diphosphate => Thiamin monophosphate. 4-Amino-5-hydroxymethyl-2-methylpyrimidine diphosphate + 4-Methyl-5-(2-phosphooxyethyl)thiazole <=> Diphosphate + Thiamin monophosphate (R03223, EC 2.5.1.3). Catalysed by thiamine-phosphate pyrophosphorylase: thiE.
- NAD+ => NADP+. ATP + NAD+ <=> ADP + NADP+ (R00104, EC 2.7.1.23). Catalysed by NAD+ kinase: ppnK (Spa11_30430).
- Dihydrofolate <=> Folate. Dihydrofolate + NAD+ <=> Folate + NADH + H+ (R02235, EC 1.5.1.3). Catalysed by dihydrofolate reductase: dhfrIII.
- Folate => Tetrahydrofolate. Tetrahydrofolate + 2 NAD+ <=> Folate + 2 NADH + 2 H+ (R00937, EC 1.5.1.3). Catalysed by dihydrofolate reductase: dhfrIII.
- Tetrahydrofolate <=> THF-L-glutamate. ATP + Tetrahydrofolate + L-Glutamate <=> ADP + Orthophosphate + THF-L-glutamate (R00942, EC 6.3.2.17). Catalysed by dihydrofolate synthase / folylpolyglutamate synthase: Spa11_45600.
- Folate => Tetrahydrofolate. Tetrahydrofolate + 2 NADP+ <=> Folate + 2 NADPH + 2 H+ (R00940, EC 1.5.1.3). Catalysed by dihydrofolate reductase: dhfrIII.
- Dihydrofolate <=> Folate. Dihydrofolate + NADP+ <=> Folate + NADPH + H+ (R02236, EC 1.5.1.3). Catalysed by dihydrofolate reductase: dhfrIII.
- Enzyme N6-(dihydrolipoyl)lysine <=> Enzyme N6-(lipoyl)lysine. Enzyme N6-(dihydrolipoyl)lysine + NAD+ <=> Enzyme N6-(lipoyl)lysine + NADH + H+ (R07618, EC 1.8.1.4). Catalysed by dihydrolipoyl dehydrogenase: lpdA (Spa11_42410).
- L-Methionine => S-Adenosyl-L-methionine. Orthophosphate + Diphosphate + S-Adenosyl-L-methionine <=> ATP + L-Methionine + H2O (R00177, EC 2.5.1.6). Catalysed by S-adenosylmethionine synthetase: metK (Spa11_32690).
- Cob(I)alamin => Cobamide coenzyme. ATP + Cob(I)alamin <=> Triphosphate + Cobamide coenzyme (R01492, EC 2.5.1.17). Catalysed by cob(I)alamin adenosyltransferase: yvqK.
- Biopterin => Tetrahydrobiopterin. Tetrahydrobiopterin + 2 NADP+ <=> Biopterin + 2 NADPH + 2 H+ (R01812, EC 1.5.1.33). Catalysed by pteridine reductase: ycdF (Spa11_46010).
- L-Cysteine => [Enzyme]-S-sulfanylcysteine. [Enzyme]-cysteine + L-Cysteine <=> [Enzyme]-S-sulfanylcysteine + L-Alanine (R07460, EC 2.8.1.7). Catalysed by cysteine desulfurase: iscS_1 (Spa11_05960), iscS_2 (Spa11_13000), nifS (Spa11_46530).
- Octanoic acid => [Lipoyl-carrier protein E2]-N6-octanoyl-L-lysine. ATP + Octanoic acid + Lipoyl-carrier protein E2 <=> [Lipoyl-carrier protein E2]-N6-octanoyl-L-lysine + AMP + Diphosphate (R12429, EC 6.3.1.20). Catalysed by lipoate---protein ligase: lipM (Spa11_37490), lplA (Spa11_43640).
- Biopterin => 7,8-Dihydrobiopterin. 7,8-Dihydrobiopterin + NADP+ <=> Biopterin + NADPH + H+ (R12644, EC 1.5.1.33). Catalysed by pteridine reductase: ycdF.
- 7,8-Dihydrobiopterin => Tetrahydrobiopterin. Tetrahydrobiopterin + NADP+ <=> 7,8-Dihydrobiopterin + NADPH + H+ (R11765, EC 1.5.1.3, 1.5.1.33). Catalysed by dihydrofolate reductase: dhfrIII; pteridine reductase: ycdF.
- THF-polyglutamate <=> THF-polyglutamate. ATP + THF-polyglutamate(n) + L-Glutamate <=> ADP + Orthophosphate + THF-polyglutamate(n+1) (R04241, EC 6.3.2.17). Catalysed by dihydrofolate synthase / folylpolyglutamate synthase: Spa11_45600.

[Other genes on the map]
- folK (Spa11_44220): 2-amino-4-hydroxy-6-hydroxymethyldihydropteridine pyrophosphokinase [K00950; EC 2.7.6.3]

[Modules complete in this genome]
- Adenine ribonucleotide biosynthesis, IMP => ADP,ATP (M00049)
- Pyrimidine ribonucleotide biosynthesis, UMP => UDP/UTP,CDP/CTP (M00052)
- NAD biosynthesis, aspartate => quinolinate => NAD (M00115)
- Coenzyme A biosynthesis, pantothenate => CoA (M00120)
- Heme biosynthesis, bacteria, glutamyl-tRNA => coproporphyrin III => heme (M00926)
